Cardiolipin Biosynthesis CL(i-12:0/i-17:0/i-16:0/a-21:0) (SMP0052862, PW053770)

Organism: Homo sapiens
Category: Disease

Summary
Cardiolipin (CL) is an important component of the inner mitochondrial membrane where it constitutes about 20% of the total lipid composition. It is essential for the optimal function of numerous enzymes that are involved in mitochondrial energy metabolism. (Wikipedia) Cardiolipin biosynthesis occurs mainly in the mitochondria, but there also exists an alternative synthesis route for CDP-diacylglycerol that takes place in the endoplasmic reticulum. This second route may supplement this pathway. All membrane-localized enzymes are coloured dark green in the image. First, dihydroxyacetone phosphate (or glycerone phosphate) from glycolysis is used by the cytosolic enzyme glycerol-3-phosphate dehydrogenase [NAD(+)] to synthesize sn-glycerol 3-phosphate. Second, the mitochondrial outer membrane enzyme glycerol-3-phosphate acyltransferase esterifies an acyl-group to the sn-1 position of sn-glycerol 3-phosphate to form 1-acyl-sn-glycerol 3-phosphate (lysophosphatidic acid or LPA). Third, the enzyme 1-acyl-sn-glycerol-3-phosphate acyltransferase converts LPA into phosphatidic acid (PA or 1,2-diacyl-sn-glycerol 3-phosphate) by esterifying an acyl-group to the sn-2 position of the glycerol backbone. PA is then transferred to the inner mitochondrial membrane to continue cardiolipin synthesis. Fourth, magnesium-dependent phosphatidate cytidylyltransferase catalyzes the conversion of PA into CDP-diacylglycerol. Fifth, CDP-diacylglycerol--glycerol-3-phosphate 3-phosphatidyltransferase synthesizes phosphatidylglycerophosphate (PGP). Sixth, phosphatidylglycerophosphatase and protein-tyrosine phosphatase dephosphorylates PGP to form phosphatidylglycerol (PG). Last, cardiolipin synthase catalyzes the synthesis of cardiolipin by transferring a phosphatidyl group from a second CDP-diacylglycerol to PG. It requires a divalent metal cation cofactor. Newly synthesized cardiolipins undergo remodeling, a process carried out by the enzyme tafazzin. A mutated tafazzin gene disrupts this post-synthetic remodeling and causes Barth syndrome (BTHS), an X-linked human disease (PMID: 16973164). BTHS patients seem to lack acyl specificity and consequently, many potential cardiolipin species can exist (PMID: 16226238).

Reactions and transport
1. NADH + Dihydroxyacetone phosphate + Hydrogen Ion => NAD + Glycerol 3-phosphate; catalyst: Glycerol-3-phosphate dehydrogenase [NAD(+)], cytoplasmic (GPD1)
2. Isododecanoyl-CoA + Glycerol 3-phosphate => Coenzyme A + LPA(i-12:0/0:0); catalyst: Glycerol-3-phosphate acyltransferase 1, mitochondrial (GPAM)
3. LPA(i-12:0/0:0) + Isoheptadecanoyl-CoA => Coenzyme A + PA(i-12:0/i-17:0); catalyst: 1-acyl-sn-glycerol-3-phosphate acyltransferase epsilon (AGPAT5)
4. Cytidine triphosphate + PA(i-12:0/i-17:0) => CDP-DG(i-12:0/i-17:0) + Pyrophosphate; catalyst: Phosphatidate cytidylyltransferase 2 (CDS2); EC 2.7.7.41
5. CDP-DG(i-12:0/i-17:0) + Glycerol 3-phosphate => Cytidine monophosphate + PGP(i-12:0/i-17:0); catalyst: CDP-diacylglycerol--glycerol-3-phosphate 3-phosphatidyltransferase, mitochondrial (PGS1); EC 2.7.8.5
6. PGP(i-12:0/i-17:0) + Water => PG(i-12:0/i-17:0) + Phosphate; catalyst: Phosphatidylglycerophosphatase and protein-tyrosine phosphatase 1 (PTPMT1)
7. CDP-DG(i-16:0/a-21:0) + PG(i-12:0/i-17:0) => Cytidine monophosphate + CL(i-12:0/i-17:0/i-16:0/a-21:0); catalyst: Cardiolipin synthase (CRLS1)

Linked pathways
Glycolysis via Dihydroxyacetone phosphate

Proteins
Phosphatidate cytidylyltransferase 2 (CDS2, O95674); Cardiolipin synthase (CRLS1, Q9UJA2); CDP-diacylglycerol--glycerol-3-phosphate 3-phosphatidyltransferase, mitochondrial (PGS1, Q32NB8); Glycerol-3-phosphate acyltransferase 1, mitochondrial (GPAM, Q9HCL2); Glycerol-3-phosphate dehydrogenase [NAD(+)], cytoplasmic (GPD1, P21695); Phosphatidylglycerophosphatase and protein-tyrosine phosphatase 1 (PTPMT1, Q8WUK0); 1-acyl-sn-glycerol-3-phosphate acyltransferase epsilon (AGPAT5, Q9NUQ2)

Metabolites
CDP-DG(i-12:0/i-17:0); CDP-DG(i-16:0/a-21:0); CL(i-12:0/i-17:0/i-16:0/a-21:0); Coenzyme A; Cytidine monophosphate; Cytidine triphosphate; Dihydroxyacetone phosphate; Glycerol 3-phosphate; Hydrogen Ion; Isododecanoyl-CoA; Isoheptadecanoyl-CoA; LPA(i-12:0/0:0); NAD; NADH; PA(i-12:0/i-17:0); PG(i-12:0/i-17:0); PGP(i-12:0/i-17:0); Phosphate; Pyrophosphate; Water

References
PMID 16678169, PMID 21173190, PMID 22409430, PMID 18238778, PMID 16460752, PMID 24549054, PMID 7772607, PMID 14702039, PMID 17974005